AGORA2 Staphylococcus aureus M0676: Purine catabolism
Organism: Staphylococcus aureus M0676
10 reactions and 9 genes.

- 5-amino-1-(5-phospho-D-ribosyl)imidazole-4-carboxylate + H+ -> 5-amino-1-(5-phospho-D-ribosyl)imidazole + CO2 in the cytosol. 5aizc decarboxylase (EC 4.1.1.21), encoded by (U35_RS08705 and U35_RS08700) or U35_RS08705 or U35_RS08700.
- Adenosine + H2O -> Adenine + D-ribose in the cytosol. adenosine hydrolase (EC 3.2.2.8), encoded by U35_RS04970.
- 2-deoxyadenosine + phosphate <-> 2-Deoxy-D-ribose 1-phosphate + Adenine in the cytosol. Purine-Nucleoside Phosphorylase (Deoxyadenosine) (EC 2.4.2.1), encoded by U35_RS04450 or U35_RS14320.
- Deoxyguanosine + phosphate <-> 2-Deoxy-D-ribose 1-phosphate + Guanine in the cytosol. Purine-Nucleoside Phosphorylase (Deoxyguanosine) (EC 2.4.2.1, 2.4.2.4), encoded by U35_RS14320 or U35_RS04450.
- Deoxyinosine + phosphate <-> 2-Deoxy-D-ribose 1-phosphate + Hypoxanthine in the cytosol. Purine-Nucleoside Phosphorylase (Deoxyinosine) (EC 2.4.2.1, 2.4.2.4), encoded by U35_RS14320 or U35_RS04450.
- Inosine + phosphate <-> Hypoxanthine + alpha-D-Ribose 1-phosphate in the cytosol. Purine-Nucleoside Phosphorylase (Inosine) (EC 2.4.2.1, 2.4.2.15), encoded by U35_RS14320 or U35_RS04450.
- Guanosine + phosphate <-> Guanine + alpha-D-Ribose 1-phosphate in the cytosol. Purine-Nucleoside Phosphorylase (Guanosine) (EC 2.4.2.1, 2.4.2.15), encoded by U35_RS04450 or U35_RS14320.
- H2O + IMP -> Inosine + phosphate in the cytosol. 5-Nucleotidase (IMP) (EC 3.1.3.5, 3.1.3.99), encoded by U35_RS17275.
- 5-Phospho-alpha-D-ribose 1-diphosphate + Xanthine -> Diphosphate + Xanthosine 5-phosphate in the cytosol. xanthine phosphoribosyltransferase (EC 2.4.2.22, 2.4.2.8), encoded by 1158691.3.333.peg.
- Diphosphate + Xanthosine 5-phosphate <-> 5-Phospho-alpha-D-ribose 1-diphosphate + Xanthine in the cytosol. Xanthine phosphoribosyltransferase, reversible (EC 2.4.2.22, 2.4.2.8), encoded by U35_RS06375 or U35_RS05665.